Nicotinate and nicotinamide metabolism in Butyricimonas virosa
Subsystem of 544645.0 (lanl/friendlyNets), a genome-scale metabolic model of Butyricimonas virosa. It holds 15 reactions and 12 genes.
The model file names no subsystems; reactions are grouped by the subsystem or pathway that their identifiers have in BiGG, VMH, KEGG or MetaCyc, so a group may be only a fragment of its pathway.

1. N-Ribosylnicotinamide:orthophosphate ribosyltransferase (rxn01646_c0), EC 2.4.2.1
   N-Ribosylnicotinamide + Phosphate <-> H+ + Nicotinamide + Ribose 1-phosphate  (cytosol)
   Genes: QRO49883.1 or QRO51151.1

2. Nicotinamide amidohydrolase (rxn00938_c0), EC 3.5.1.19, 3.5.1.4
   Nicotinamide + H2O -> Niacin + NH3  (cytosol)
   Genes: QRO49167.1

3. nicotinic acid mononucleotide pyrophosphorylase (rxn08981_c0), EC 2.4.2.11, 6.3.4.21
   H2O + ATP + PRPP + Niacin -> ADP + Phosphate + PPi + H+ + Nicotinate ribonucleotide  (cytosol)
   Genes: QRO49166.1

4. Nicotinamide-D-ribonucleotide amidohydrolase (rxn01669_c0), EC 3.5.1.42
   Nicotinamide ribonucleotide + H2O <-> Nicotinate ribonucleotide + NH3  (cytosol)
   Genes: QRO49113.1

5. ATP:nicotinamide-nucleotide adenylyltransferase (rxn02155_c0), EC 2.7.7.1, 2.7.7.18
   ATP + Nicotinate ribonucleotide <-> Deamido-NAD + PPi  (cytosol)
   Genes: QRO50412.1

6. deamido-NAD+:ammonia ligase (AMP-forming) (rxn00138_c0), EC 6.3.1.5, 6.3.5.1
   ATP + NH3 + Deamido-NAD -> NAD + PPi + AMP + 2 H+  (cytosol)
   Genes: QRO51349.1

7. Nicotinate D-ribonucleotide:diphosphate phosphoribosyltransferase (rxn01265_c0), EC 2.4.2.11
   PPi + Nicotinate ribonucleotide <-> PRPP + Niacin  (cytosol)
   Genes: QRO49166.1

8. Nicotinate-nucleotide:pyrophosphate phosphoribosyltransferase (carboxylating) (rxn02402_c0), EC 2.4.2.19
   H+ + PRPP + Quinolinate -> CO2 + PPi + Nicotinate ribonucleotide  (cytosol)
   Genes: QRO48912.1

9. Nicotinate D-ribonucleoside:orthophosphate ribosyltransferase (rxn01647_c0), EC 2.4.2.1
   Nicotinate D-ribonucleoside + Phosphate <-> H+ + Niacin + Ribose 1-phosphate  (cytosol)
   Genes: QRO49883.1 or QRO51151.1

10. NAD+ phosphohydrolase (rxn00076_c0), EC 3.6.1.22, 3.6.1.9
   H2O + NAD -> AMP + 2 H+ + Nicotinamide ribonucleotide  (cytosol)
   Genes: QRO48992.1

11. ATP:nicotinamide-nucleotide adenylyltransferase (rxn00105_c0), EC 2.7.7.1, 2.7.7.18
   ATP + Nicotinamide ribonucleotide -> NAD + PPi  (cytosol)
   Genes: QRO50412.1

12. ATP:NAD+ 2'-phosphotransferase (rxn00077_c0), EC 2.7.1.23
   ATP + NAD -> NADP + ADP + H+  (cytosol)
   Genes: QRO49592.1

13. L-aspartate:oxygen oxidoreductase (rxn00338_c0), EC 1.4.3.16
   O2 + L-Aspartate -> H2O2 + H+ + Iminoaspartate  (cytosol)
   Genes: QRO48911.1

14. glycerone phosphate:iminosuccinate alkyltransferase (cyclizing) (rxn02988_c0), EC 2.5.1.72
   Iminoaspartate + Glycerone-phosphate -> Quinolinate + 2 H2O + Phosphate  (cytosol)
   Genes: QRO48913.1

15. nicotinate D-ribonucleoside ribohydrolase (rxn39982_c0)
   H2O + Nicotinate D-ribonucleoside -> H+ + D-Ribose + Niacin  (cytosol)

Genes: QRO48913.1, QRO49113.1, QRO48912.1, QRO49167.1, QRO50412.1, QRO49883.1, QRO51151.1, QRO49166.1, QRO48992.1, QRO49592.1, QRO48911.1, QRO51349.1